Pathway: Metabolic pathways - Chryseobacterium lactis (part 1 of 6)
KEGG pathway clac01100
Organism: Chryseobacterium lactis (Prokaryotes > Bacteria > Bacteroidota > Chryseobacterium)
The steps and any description are KEGG's general ones. This genome's genes are matched to them by orthology.
Class: Pathway map

[Fatty acid biosynthesis, elongation (module M00083, complete in this genome)]
1. Acetyl-[acyl-carrier protein] + Malonyl-[acyl-carrier protein] <=> Acetoacetyl-[acp]. Acetyl-[acyl-carrier protein] + Malonyl-[acyl-carrier protein] <=> Acetoacetyl-[acp] + CO2 + Acyl-carrier protein (R04355, EC 2.3.1.179, 2.3.1.41). Catalysed by 3-oxoacyl-[acyl-carrier-protein] synthase I: EG342_03625; 3-oxoacyl-[acyl-carrier-protein] synthase II: fabF (EG342_02530), EG342_03555, fabF (EG342_06525), EG342_19450, EG342_19455.
2. Acetoacetyl-[acp] <=> (3R)-3-Hydroxybutanoyl-[acyl-carrier protein]. (3R)-3-Hydroxybutanoyl-[acyl-carrier protein] + NADP+ <=> Acetoacetyl-[acp] + NADPH + H+ (R04533, EC 1.1.1.100). Catalysed by 3-oxoacyl-[acyl-carrier protein] reductase: fabG (EG342_03630), fabG (EG342_05445), EG342_15405, EG342_19445.
3. (3R)-3-Hydroxybutanoyl-[acyl-carrier protein] <=> But-2-enoyl-[acyl-carrier protein]. (3R)-3-Hydroxybutanoyl-[acyl-carrier protein] <=> But-2-enoyl-[acyl-carrier protein] + H2O (R04428, EC 4.2.1.59). Catalysed by 3-hydroxyacyl-[acyl-carrier-protein] dehydratase: EG342_03490, EG342_03580, fabZ (EG342_19460); UDP-3-O-[3-hydroxymyristoyl] N-acetylglucosamine deacetylase / 3-hydroxyacyl-[acyl-carrier-protein] dehydratase: EG342_25145.
4. But-2-enoyl-[acyl-carrier protein] <=> Butyryl-[acp]. Butyryl-[acp] + NAD+ <=> But-2-enoyl-[acyl-carrier protein] + NADH + H+ (R04429, EC 1.3.1.9). Catalysed by enoyl-[acyl-carrier protein] reductase I: EG342_16420; enoyl-[acyl-carrier protein] reductase II: EG342_12915. Alternatively: Butyryl-[acp] + NADP+ <=> But-2-enoyl-[acyl-carrier protein] + NADPH + H+ (R04430, EC 1.3.1.10). Catalysed by enoyl-[acyl-carrier protein] reductase I: EG342_16420.
5. Butyryl-[acp] + Malonyl-[acyl-carrier protein] <=> 3-Oxohexanoyl-[acp]. Butyryl-[acp] + Malonyl-[acyl-carrier protein] <=> 3-Oxohexanoyl-[acp] + CO2 + Acyl-carrier protein (R04952, EC 2.3.1.179, 2.3.1.41). Catalysed by 3-oxoacyl-[acyl-carrier-protein] synthase I: EG342_03625; 3-oxoacyl-[acyl-carrier-protein] synthase II: fabF, EG342_03555, EG342_19450, EG342_19455.
6. 3-Oxohexanoyl-[acp] <=> (3R)-3-Hydroxyhexanoyl-[acyl-carrier protein]. (3R)-3-Hydroxyhexanoyl-[acyl-carrier protein] + NADP+ <=> 3-Oxohexanoyl-[acp] + NADPH + H+ (R04953, EC 1.1.1.100). Catalysed by 3-oxoacyl-[acyl-carrier protein] reductase: fabG, EG342_15405, EG342_19445.
7. (3R)-3-Hydroxyhexanoyl-[acyl-carrier protein] <=> trans-Hex-2-enoyl-[acp]. (3R)-3-Hydroxyhexanoyl-[acyl-carrier protein] <=> trans-Hex-2-enoyl-[acp] + H2O (R04954, EC 4.2.1.59). Catalysed by 3-hydroxyacyl-[acyl-carrier-protein] dehydratase: EG342_03490, EG342_03580, fabZ; UDP-3-O-[3-hydroxymyristoyl] N-acetylglucosamine deacetylase / 3-hydroxyacyl-[acyl-carrier-protein] dehydratase: EG342_25145.
8. trans-Hex-2-enoyl-[acp] <=> Hexanoyl-[acp]. Hexanoyl-[acp] + NAD+ <=> trans-Hex-2-enoyl-[acp] + NADH + H+ (R04955, EC 1.3.1.9). Catalysed by enoyl-[acyl-carrier protein] reductase I: EG342_16420; enoyl-[acyl-carrier protein] reductase II: EG342_12915. Alternatively: Hexanoyl-[acp] + NADP+ <=> trans-Hex-2-enoyl-[acp] + NADPH + H+ (R04956, EC 1.3.1.10). Catalysed by enoyl-[acyl-carrier protein] reductase I: EG342_16420.
9. Hexanoyl-[acp] + Malonyl-[acyl-carrier protein] <=> 3-Oxooctanoyl-[acp]. Hexanoyl-[acp] + Malonyl-[acyl-carrier protein] <=> 3-Oxooctanoyl-[acp] + CO2 + Acyl-carrier protein (R04957, EC 2.3.1.179, 2.3.1.41). Catalysed by 3-oxoacyl-[acyl-carrier-protein] synthase I: EG342_03625; 3-oxoacyl-[acyl-carrier-protein] synthase II: fabF, EG342_03555, EG342_19450, EG342_19455.
10. 3-Oxooctanoyl-[acp] <=> (3R)-3-Hydroxyoctanoyl-[acyl-carrier protein]. (3R)-3-Hydroxyoctanoyl-[acyl-carrier protein] + NADP+ <=> 3-Oxooctanoyl-[acp] + NADPH + H+ (R04536, EC 1.1.1.100). Catalysed by 3-oxoacyl-[acyl-carrier protein] reductase: fabG, EG342_15405, EG342_19445.
11. (3R)-3-Hydroxyoctanoyl-[acyl-carrier protein] <=> trans-Oct-2-enoyl-[acp]. (3R)-3-Hydroxyoctanoyl-[acyl-carrier protein] <=> trans-Oct-2-enoyl-[acp] + H2O (R04537, EC 4.2.1.59). Catalysed by 3-hydroxyacyl-[acyl-carrier-protein] dehydratase: EG342_03490, EG342_03580, fabZ; UDP-3-O-[3-hydroxymyristoyl] N-acetylglucosamine deacetylase / 3-hydroxyacyl-[acyl-carrier-protein] dehydratase: EG342_25145.
12. trans-Oct-2-enoyl-[acp] <=> Octanoyl-[acp]. Octanoyl-[acp] + NAD+ <=> trans-Oct-2-enoyl-[acp] + NADH + H+ (R04958, EC 1.3.1.9). Catalysed by enoyl-[acyl-carrier protein] reductase I: EG342_16420; enoyl-[acyl-carrier protein] reductase II: EG342_12915. Alternatively: Octanoyl-[acp] + NADP+ <=> trans-Oct-2-enoyl-[acp] + NADPH + H+ (R04959, EC 1.3.1.10). Catalysed by enoyl-[acyl-carrier protein] reductase I: EG342_16420.
13. Octanoyl-[acp] + Malonyl-[acyl-carrier protein] <=> 3-Oxodecanoyl-[acp]. Octanoyl-[acp] + Malonyl-[acyl-carrier protein] <=> 3-Oxodecanoyl-[acp] + CO2 + Acyl-carrier protein (R04960, EC 2.3.1.179, 2.3.1.41). Catalysed by 3-oxoacyl-[acyl-carrier-protein] synthase I: EG342_03625; 3-oxoacyl-[acyl-carrier-protein] synthase II: fabF, EG342_03555, EG342_19450, EG342_19455.
14. 3-Oxodecanoyl-[acp] <=> (3R)-3-Hydroxydecanoyl-[acyl-carrier protein]. (3R)-3-Hydroxydecanoyl-[acyl-carrier protein] + NADP+ <=> 3-Oxodecanoyl-[acp] + NADPH (R04534, EC 1.1.1.100). Catalysed by 3-oxoacyl-[acyl-carrier protein] reductase: fabG, EG342_15405, EG342_19445.
15. (3R)-3-Hydroxydecanoyl-[acyl-carrier protein] <=> trans-Dec-2-enoyl-[acp]. (3R)-3-Hydroxydecanoyl-[acyl-carrier protein] <=> trans-Dec-2-enoyl-[acp] + H2O (R04535, EC 4.2.1.59). Catalysed by 3-hydroxyacyl-[acyl-carrier-protein] dehydratase: EG342_03490, EG342_03580, fabZ; UDP-3-O-[3-hydroxymyristoyl] N-acetylglucosamine deacetylase / 3-hydroxyacyl-[acyl-carrier-protein] dehydratase: EG342_25145.
16. trans-Dec-2-enoyl-[acp] <=> Decanoyl-[acp]. Decanoyl-[acp] + NAD+ <=> trans-Dec-2-enoyl-[acp] + NADH + H+ (R04961, EC 1.3.1.9). Catalysed by enoyl-[acyl-carrier protein] reductase I: EG342_16420; enoyl-[acyl-carrier protein] reductase II: EG342_12915. Alternatively: Decanoyl-[acp] + NADP+ <=> trans-Dec-2-enoyl-[acp] + NADPH + H+ (R04962, EC 1.3.1.10). Catalysed by enoyl-[acyl-carrier protein] reductase I: EG342_16420.
17. Decanoyl-[acp] + Malonyl-[acyl-carrier protein] <=> 3-Oxododecanoyl-[acp]. Decanoyl-[acp] + Malonyl-[acyl-carrier protein] <=> 3-Oxododecanoyl-[acp] + CO2 + Acyl-carrier protein (R04963, EC 2.3.1.179, 2.3.1.41). Catalysed by 3-oxoacyl-[acyl-carrier-protein] synthase I: EG342_03625; 3-oxoacyl-[acyl-carrier-protein] synthase II: fabF, EG342_03555, EG342_19450, EG342_19455.
18. 3-Oxododecanoyl-[acp] <=> (3R)-3-Hydroxydodecanoyl-[acyl-carrier protein]. (3R)-3-Hydroxydodecanoyl-[acyl-carrier protein] + NADP+ <=> 3-Oxododecanoyl-[acp] + NADPH + H+ (R04964, EC 1.1.1.100). Catalysed by 3-oxoacyl-[acyl-carrier protein] reductase: fabG, EG342_15405, EG342_19445.
19. (3R)-3-Hydroxydodecanoyl-[acyl-carrier protein] <=> trans-Dodec-2-enoyl-[acp]. (3R)-3-Hydroxydodecanoyl-[acyl-carrier protein] <=> trans-Dodec-2-enoyl-[acp] + H2O (R04965, EC 4.2.1.59). Catalysed by 3-hydroxyacyl-[acyl-carrier-protein] dehydratase: EG342_03490, EG342_03580, fabZ; UDP-3-O-[3-hydroxymyristoyl] N-acetylglucosamine deacetylase / 3-hydroxyacyl-[acyl-carrier-protein] dehydratase: EG342_25145.
20. trans-Dodec-2-enoyl-[acp] <=> Dodecanoyl-[acyl-carrier protein]. Dodecanoyl-[acyl-carrier protein] + NAD+ <=> trans-Dodec-2-enoyl-[acp] + NADH + H+ (R04724, EC 1.3.1.9). Catalysed by enoyl-[acyl-carrier protein] reductase I: EG342_16420; enoyl-[acyl-carrier protein] reductase II: EG342_12915. Alternatively: Dodecanoyl-[acyl-carrier protein] + NADP+ <=> trans-Dodec-2-enoyl-[acp] + NADPH + H+ (R04725, EC 1.3.1.10). Catalysed by enoyl-[acyl-carrier protein] reductase I: EG342_16420.
21. Dodecanoyl-[acyl-carrier protein] + Malonyl-[acyl-carrier protein] <=> 3-Oxotetradecanoyl-[acp]. Dodecanoyl-[acyl-carrier protein] + Malonyl-[acyl-carrier protein] <=> 3-Oxotetradecanoyl-[acp] + CO2 + Acyl-carrier protein (R04726, EC 2.3.1.179, 2.3.1.41). Catalysed by 3-oxoacyl-[acyl-carrier-protein] synthase I: EG342_03625; 3-oxoacyl-[acyl-carrier-protein] synthase II: fabF, EG342_03555, EG342_19450, EG342_19455.
22. 3-Oxotetradecanoyl-[acp] <=> (3R)-3-Hydroxytetradecanoyl-[acyl-carrier protein]. (3R)-3-Hydroxytetradecanoyl-[acyl-carrier protein] + NADP+ <=> 3-Oxotetradecanoyl-[acp] + NADPH + H+ (R04566, EC 1.1.1.100). Catalysed by 3-oxoacyl-[acyl-carrier protein] reductase: fabG, EG342_15405, EG342_19445.
23. (3R)-3-Hydroxytetradecanoyl-[acyl-carrier protein] <=> trans-Tetradec-2-enoyl-[acp]. (3R)-3-Hydroxytetradecanoyl-[acyl-carrier protein] <=> trans-Tetradec-2-enoyl-[acp] + H2O (R04568, EC 4.2.1.59). Catalysed by 3-hydroxyacyl-[acyl-carrier-protein] dehydratase: EG342_03490, EG342_03580, fabZ; UDP-3-O-[3-hydroxymyristoyl] N-acetylglucosamine deacetylase / 3-hydroxyacyl-[acyl-carrier-protein] dehydratase: EG342_25145.
24. trans-Tetradec-2-enoyl-[acp] <=> Tetradecanoyl-[acp]. Tetradecanoyl-[acp] + NAD+ <=> trans-Tetradec-2-enoyl-[acp] + NADH + H+ (R04966, EC 1.3.1.9). Catalysed by enoyl-[acyl-carrier protein] reductase I: EG342_16420; enoyl-[acyl-carrier protein] reductase II: EG342_12915. Alternatively: Tetradecanoyl-[acp] + NADP+ <=> trans-Tetradec-2-enoyl-[acp] + NADPH + H+ (R04967, EC 1.3.1.10). Catalysed by enoyl-[acyl-carrier protein] reductase I: EG342_16420.
25. Tetradecanoyl-[acp] + Malonyl-[acyl-carrier protein] <=> 3-Oxohexadecanoyl-[acp]. Tetradecanoyl-[acp] + Malonyl-[acyl-carrier protein] <=> 3-Oxohexadecanoyl-[acp] + CO2 + Acyl-carrier protein (R04968, EC 2.3.1.179, 2.3.1.41). Catalysed by 3-oxoacyl-[acyl-carrier-protein] synthase I: EG342_03625; 3-oxoacyl-[acyl-carrier-protein] synthase II: fabF, EG342_03555, EG342_19450, EG342_19455.
26. 3-Oxohexadecanoyl-[acp] <=> (3R)-3-Hydroxypalmitoyl-[acyl-carrier protein]. (3R)-3-Hydroxypalmitoyl-[acyl-carrier protein] + NADP+ <=> 3-Oxohexadecanoyl-[acp] + NADPH + H+ (R04543, EC 1.1.1.100). Catalysed by 3-oxoacyl-[acyl-carrier protein] reductase: fabG, EG342_15405, EG342_19445.
27. (3R)-3-Hydroxypalmitoyl-[acyl-carrier protein] <=> trans-Hexadec-2-enoyl-[acp]. (3R)-3-Hydroxypalmitoyl-[acyl-carrier protein] <=> trans-Hexadec-2-enoyl-[acp] + H2O (R04544, EC 4.2.1.59). Catalysed by 3-hydroxyacyl-[acyl-carrier-protein] dehydratase: EG342_03490, EG342_03580, fabZ; UDP-3-O-[3-hydroxymyristoyl] N-acetylglucosamine deacetylase / 3-hydroxyacyl-[acyl-carrier-protein] dehydratase: EG342_25145.
28. trans-Hexadec-2-enoyl-[acp] <=> Hexadecanoyl-[acp]. Hexadecanoyl-[acp] + NAD+ <=> trans-Hexadec-2-enoyl-[acp] + NADH + H+ (R04969, EC 1.3.1.9). Catalysed by enoyl-[acyl-carrier protein] reductase I: EG342_16420; enoyl-[acyl-carrier protein] reductase II: EG342_12915. Alternatively: Hexadecanoyl-[acp] + NADP+ <=> trans-Hexadec-2-enoyl-[acp] + NADPH + H+ (R04970, EC 1.3.1.10). Catalysed by enoyl-[acyl-carrier protein] reductase I: EG342_16420.

[Citrate cycle (TCA cycle, Krebs cycle) (module M00009, complete in this genome)]
1. Acetyl-CoA + Oxaloacetate <=> Citrate. Citrate + CoA <=> Acetyl-CoA + H2O + Oxaloacetate (R00351, EC 2.3.3.1, 2.3.3.5). Catalysed by citrate synthase: EG342_08080; 2-methylcitrate synthase: EG342_18285.
2. Citrate <=> Isocitrate. Citrate <=> cis-Aconitate + H2O (R01325, EC 4.2.1.3). Catalysed by aconitate hydratase 2 / 2-methylisocitrate dehydratase: EG342_03815; aconitate hydratase A / 2-methylisocitrate dehydratase: EG342_03820. Then: Isocitrate <=> cis-Aconitate + H2O (R01900, EC 4.2.1.3). Catalysed by aconitate hydratase 2 / 2-methylisocitrate dehydratase: EG342_03815; aconitate hydratase A / 2-methylisocitrate dehydratase: EG342_03820. Alternatively: Citrate <=> Isocitrate (R01324, EC 4.2.1.3). Catalysed by aconitate hydratase 2 / 2-methylisocitrate dehydratase: EG342_03815; aconitate hydratase A / 2-methylisocitrate dehydratase: EG342_03820.
3. Isocitrate <=> 2-Oxoglutarate. Isocitrate + NADP+ <=> Oxalosuccinate + NADPH + H+ (R01899, EC 1.1.1.42). Catalysed by isocitrate dehydrogenase: EG342_21060. Then: Oxalosuccinate <=> 2-Oxoglutarate + CO2 (R00268, EC 1.1.1.42). Catalysed by isocitrate dehydrogenase: EG342_21060. Alternatively: Isocitrate + NADP+ <=> 2-Oxoglutarate + CO2 + NADPH + H+ (R00267, EC 1.1.1.42). Catalysed by isocitrate dehydrogenase: EG342_21060.
4. 2-Oxoglutarate + Enzyme N6-(lipoyl)lysine => [Dihydrolipoyllysine-residue succinyltransferase] S-succinyldihydrolipoyllysine. 2-Oxoglutarate + Thiamin diphosphate <=> 3-Carboxy-1-hydroxypropyl-ThPP + CO2 (R00621, EC 1.2.4.2). Catalysed by 2-oxoglutarate dehydrogenase E1 component: EG342_19240. Then: 3-Carboxy-1-hydroxypropyl-ThPP + Enzyme N6-(lipoyl)lysine <=> [Dihydrolipoyllysine-residue succinyltransferase] S-succinyldihydrolipoyllysine + Thiamin diphosphate (R03316, EC 1.2.4.2). Catalysed by 2-oxoglutarate dehydrogenase E1 component: EG342_19240. Alternatively: 2-Oxoglutarate + Enzyme N6-(lipoyl)lysine <=> [Dihydrolipoyllysine-residue succinyltransferase] S-succinyldihydrolipoyllysine + CO2 (R01700, EC 1.2.4.2). Catalysed by 2-oxoglutarate dehydrogenase E1 component: EG342_19240.
5. [Dihydrolipoyllysine-residue succinyltransferase] S-succinyldihydrolipoyllysine => Succinyl-CoA + Enzyme N6-(dihydrolipoyl)lysine. Succinyl-CoA + Enzyme N6-(dihydrolipoyl)lysine <=> CoA + [Dihydrolipoyllysine-residue succinyltransferase] S-succinyldihydrolipoyllysine (R02570, EC 2.3.1.61). Catalysed by 2-oxoglutarate dehydrogenase E2 component (dihydrolipoamide succinyltransferase): EG342_19140, odhB (EG342_19235).
6. Enzyme N6-(dihydrolipoyl)lysine <=> Enzyme N6-(lipoyl)lysine. Enzyme N6-(dihydrolipoyl)lysine + NAD+ <=> Enzyme N6-(lipoyl)lysine + NADH + H+ (R07618, EC 1.8.1.4). Catalysed by dihydrolipoyl dehydrogenase: lpdA (EG342_14670), lpdA (EG342_19555), lpdA (EG342_22250).
7. Succinyl-CoA <=> Succinate. ATP + Succinate + CoA <=> ADP + Orthophosphate + Succinyl-CoA (R00405, EC 6.2.1.5). Catalysed by succinyl-CoA synthetase alpha subunit: sucD (EG342_25125); succinyl-CoA synthetase beta subunit: EG342_01470. Alternatively: Succinyl-CoA + Acetate <=> Acetyl-CoA + Succinate (R10343, EC 2.8.3.18). Catalysed by succinyl-CoA:acetate CoA-transferase: EG342_11840.
8. Succinate <=> Fumarate. Quinone + Succinate <=> Hydroquinone + Fumarate (R02164, EC 1.3.5.1). Catalysed by succinate dehydrogenase flavoprotein subunit: EG342_02625, EG342_24740; succinate dehydrogenase iron-sulfur subunit: EG342_02620, EG342_24745; succinate dehydrogenase cytochrome b subunit: EG342_02630, EG342_24735.
9. Fumarate <=> (S)-Malate. (S)-Malate <=> Fumarate + H2O (R01082, EC 4.2.1.2). Catalysed by fumarate hydratase, class I: EG342_04200; fumarate hydratase, class II: fumC (EG342_04210).
10. (S)-Malate <=> Oxaloacetate. (S)-Malate + NAD+ <=> Oxaloacetate + NADH + H+ (R00342, EC 1.1.1.37). Catalysed by malate dehydrogenase: EG342_24705. Alternatively: (S)-Malate + Quinone <=> Oxaloacetate + Hydroquinone (R00361, EC 1.1.5.4). Catalysed by malate dehydrogenase (quinone): mqo (EG342_10575).

[Tetrahydrofolate biosynthesis, GTP => THF (module M00126, complete in this genome)]
1. GTP <=> Formamidopyrimidine nucleoside triphosphate. GTP + H2O <=> Formamidopyrimidine nucleoside triphosphate (R00428, EC 3.5.4.16). Catalysed by GTP cyclohydrolase IA: folE (EG342_08320).
2. Formamidopyrimidine nucleoside triphosphate <=> 2,5-Diaminopyrimidine nucleoside triphosphate. Formamidopyrimidine nucleoside triphosphate + H2O <=> 2,5-Diaminopyrimidine nucleoside triphosphate + Formate (R05046, EC 3.5.4.16). Catalysed by GTP cyclohydrolase IA: folE.
3. 2,5-Diaminopyrimidine nucleoside triphosphate <=> 2,5-Diamino-6-(5'-triphosphoryl-3',4'-trihydroxy-2'-oxopentyl)-amino-4-oxopyrimidine (R05048, EC 3.5.4.16). Catalysed by GTP cyclohydrolase IA: folE.
4. 2,5-Diamino-6-(5'-triphosphoryl-3',4'-trihydroxy-2'-oxopentyl)-amino-4-oxopyrimidine <=> 7,8-Dihydroneopterin 3'-triphosphate. 7,8-Dihydroneopterin 3'-triphosphate + H2O <=> 2,5-Diamino-6-(5'-triphosphoryl-3',4'-trihydroxy-2'-oxopentyl)-amino-4-oxopyrimidine (R04639, EC 3.5.4.16). Catalysed by GTP cyclohydrolase IA: folE.
5. 7,8-Dihydroneopterin 3'-triphosphate <=> Dihydroneopterin phosphate. Reaction R04638. No gene is listed for this step.
6. Dihydroneopterin phosphate <=> 7,8-Dihydroneopterin. Reaction R04621. No gene is listed for this step.
- Alternative to steps 5-6: 7,8-Dihydroneopterin 3'-triphosphate <=> 7,8-Dihydroneopterin. 7,8-Dihydroneopterin 3'-triphosphate + 3 H2O <=> 7,8-Dihydroneopterin + 3 Orthophosphate (R04620, EC 3.1.3.1). Catalysed by alkaline phosphatase: EG342_03220, EG342_18225; alkaline phosphatase D: EG342_10220.
7. 7,8-Dihydroneopterin <=> 6-(Hydroxymethyl)-7,8-dihydropterin. 7,8-Dihydroneopterin <=> Glycolaldehyde + 6-(Hydroxymethyl)-7,8-dihydropterin (R03504, EC 4.1.2.25). Catalysed by 7,8-dihydroneopterin aldolase/epimerase/oxygenase: folB (EG342_01290).
8. 6-(Hydroxymethyl)-7,8-dihydropterin <=> 6-Hydroxymethyl-7,8-dihydropterin diphosphate. ATP + 6-(Hydroxymethyl)-7,8-dihydropterin <=> AMP + 6-Hydroxymethyl-7,8-dihydropterin diphosphate (R03503, EC 2.7.6.3). Catalysed by 2-amino-4-hydroxy-6-hydroxymethyldihydropteridine diphosphokinase: folK (EG342_01100).
9. From the product of step 7: 6-(Hydroxymethyl)-7,8-dihydropterin <=> Dihydropteroate. 6-(Hydroxymethyl)-7,8-dihydropterin + 4-Aminobenzoate <=> Dihydropteroate + H2O (R03066, EC 2.5.1.15). Catalysed by dihydropteroate synthase: folP (EG342_13380).
10. From the product of step 8: 6-Hydroxymethyl-7,8-dihydropterin diphosphate <=> Dihydropteroate. 6-Hydroxymethyl-7,8-dihydropterin diphosphate + 4-Aminobenzoate <=> Diphosphate + Dihydropteroate (R03067, EC 2.5.1.15). Catalysed by dihydropteroate synthase: folP.
11. Dihydropteroate <=> Dihydrofolate. ATP + Dihydropteroate + L-Glutamate <=> ADP + Orthophosphate + Dihydrofolate (R02237, EC 6.3.2.12, 6.3.2.17). Catalysed by dihydrofolate synthase / folylpolyglutamate synthase: EG342_05720.
12. Dihydrofolate <=> Tetrahydrofolate. Tetrahydrofolate + NAD+ <=> Dihydrofolate + NADH + H+ (R00936, EC 1.5.1.3). Catalysed by dihydrofolate reductase: EG342_09215. Alternatively: Tetrahydrofolate + NADP+ <=> Dihydrofolate + NADPH + H+ (R00939, EC 1.5.1.3). Catalysed by dihydrofolate reductase: EG342_09215.

[Pentose phosphate pathway (Pentose phosphate cycle) (module M00004, complete in this genome)]
1. beta-D-Glucose 6-phosphate <=> D-Glucono-1,5-lactone 6-phosphate. beta-D-Glucose 6-phosphate + NADP+ <=> D-Glucono-1,5-lactone 6-phosphate + NADPH + H+ (R02736, EC 1.1.1.363, 1.1.1.49). Catalysed by glucose-6-phosphate 1-dehydrogenase: zwf (EG342_20620). Alternatively: beta-D-Glucose 6-phosphate + NAD+ <=> D-Glucono-1,5-lactone 6-phosphate + NADH + H+ (R10907, EC 1.1.1.363). Catalysed by glucose-6-phosphate 1-dehydrogenase: zwf.
2. D-Glucono-1,5-lactone 6-phosphate <=> 6-Phospho-D-gluconate. D-Glucono-1,5-lactone 6-phosphate + H2O <=> 6-Phospho-D-gluconate (R02035, EC 3.1.1.31). Catalysed by 6-phosphogluconolactonase: pgl (EG342_20615); 6-phosphogluconolactonase: EG342_20585.
3. 6-Phospho-D-gluconate <=> D-Ribulose 5-phosphate. 6-Phospho-D-gluconate + NADP+ <=> D-Ribulose 5-phosphate + CO2 + NADPH + H+ (R01528, EC 1.1.1.44). Catalysed by 6-phosphogluconate dehydrogenase: gndA (EG342_20625). Alternatively: 6-Phospho-D-gluconate + NAD+ <=> D-Ribulose 5-phosphate + CO2 + NADH + H+ (R10221, EC 1.1.1.343). Catalysed by 6-phosphogluconate dehydrogenase: gndA.
4. D-Ribulose 5-phosphate <=> D-Xylulose 5-phosphate (R01529, EC 5.1.3.1). Catalysed by ribulose-phosphate 3-epimerase: EG342_16175.
5. From the product of step 3: D-Ribulose 5-phosphate <=> D-Ribose 5-phosphate. D-Ribose 5-phosphate <=> D-Ribulose 5-phosphate (R01056, EC 5.3.1.6). Catalysed by ribose 5-phosphate isomerase B: rpiB (EG342_05390).
6. D-Ribose 5-phosphate + D-Xylulose 5-phosphate <=> Sedoheptulose 7-phosphate + D-Glyceraldehyde 3-phosphate. Sedoheptulose 7-phosphate + D-Glyceraldehyde 3-phosphate <=> D-Ribose 5-phosphate + D-Xylulose 5-phosphate (R01641, EC 2.2.1.1). Catalysed by transketolase: EG342_11555, EG342_11565.
7. Sedoheptulose 7-phosphate + D-Glyceraldehyde 3-phosphate <=> D-Erythrose 4-phosphate + D-Fructose 6-phosphate (R08575, EC 2.2.1.2). Catalysed by transaldolase: fsa (EG342_19640).
8. D-Erythrose 4-phosphate + D-Xylulose 5-phosphate <=> D-Fructose 6-phosphate + D-Glyceraldehyde 3-phosphate. D-Fructose 6-phosphate + D-Glyceraldehyde 3-phosphate <=> D-Erythrose 4-phosphate + D-Xylulose 5-phosphate (R01067, EC 2.2.1.1). Catalysed by transketolase: EG342_11555, EG342_11565.
9. D-Fructose 6-phosphate <=> alpha-D-Glucose 6-phosphate. alpha-D-Glucose 6-phosphate <=> D-Fructose 6-phosphate (R13199, EC 5.3.1.9). Catalysed by glucose-6-phosphate isomerase: EG342_04050.
10. alpha-D-Glucose 6-phosphate <=> beta-D-Glucose 6-phosphate (R02739, EC 5.3.1.9). Catalysed by glucose-6-phosphate isomerase: EG342_04050.

[Valine/isoleucine biosynthesis, pyruvate => valine / 2-oxobutanoate => isoleucine (module M00019, complete in this genome)]
1. Pyruvate <=> (S)-2-Acetolactate. (S)-2-Acetolactate + CO2 <=> 2 Pyruvate (R00226, EC 2.2.1.6). Catalysed by acetolactate synthase I/II/III large subunit: ilvB (EG342_13395); acetolactate synthase I/III small subunit: EG342_13400.
2. (S)-2-Acetolactate <=> 3-Hydroxy-3-methyl-2-oxobutanoic acid (R05071, EC 1.1.1.86). Catalysed by ketol-acid reductoisomerase: ilvC (EG342_13405).
3. 3-Hydroxy-3-methyl-2-oxobutanoic acid => (R)-2,3-Dihydroxy-3-methylbutanoate. (R)-2,3-Dihydroxy-3-methylbutanoate + NADP+ <=> 3-Hydroxy-3-methyl-2-oxobutanoic acid + NADPH + H+ (R04440, EC 1.1.1.86). Catalysed by ketol-acid reductoisomerase: ilvC.
- Alternative to steps 2-3: (S)-2-Acetolactate => (R)-2,3-Dihydroxy-3-methylbutanoate. (R)-2,3-Dihydroxy-3-methylbutanoate + NADP+ <=> (S)-2-Acetolactate + NADPH + H+ (R04439, EC 1.1.1.86). Catalysed by ketol-acid reductoisomerase: ilvC.
4. (R)-2,3-Dihydroxy-3-methylbutanoate <=> 3-Methyl-2-oxobutanoic acid. (R)-2,3-Dihydroxy-3-methylbutanoate <=> 3-Methyl-2-oxobutanoic acid + H2O (R04441, EC 4.2.1.9). Catalysed by dihydroxy-acid dehydratase: ilvD (EG342_13390).
5. 3-Methyl-2-oxobutanoic acid <=> L-Valine. L-Valine + 2-Oxoglutarate <=> 3-Methyl-2-oxobutanoic acid + L-Glutamate (R01214, EC 2.6.1.42). Catalysed by branched-chain amino acid aminotransferase: ilvE (EG342_13385), EG342_16205.
6. New starting compound: 2-Oxobutanoate <=> (S)-2-Aceto-2-hydroxybutanoate. Pyruvate + 2-Oxobutanoate <=> (S)-2-Aceto-2-hydroxybutanoate + CO2 (R08648, EC 2.2.1.6). Catalysed by acetolactate synthase I/II/III large subunit: ilvB; acetolactate synthase I/III small subunit: EG342_13400.
7. (S)-2-Aceto-2-hydroxybutanoate <=> (R)-3-Hydroxy-3-methyl-2-oxopentanoate (R05069, EC 1.1.1.86). Catalysed by ketol-acid reductoisomerase: ilvC.
8. (R)-3-Hydroxy-3-methyl-2-oxopentanoate => (R)-2,3-Dihydroxy-3-methylpentanoate. (R)-2,3-Dihydroxy-3-methylpentanoate + NADP+ <=> (R)-3-Hydroxy-3-methyl-2-oxopentanoate + NADPH + H+ (R05068, EC 1.1.1.86). Catalysed by ketol-acid reductoisomerase: ilvC.
9. (R)-2,3-Dihydroxy-3-methylpentanoate <=> (S)-3-Methyl-2-oxopentanoic acid. (R)-2,3-Dihydroxy-3-methylpentanoate <=> (S)-3-Methyl-2-oxopentanoic acid + H2O (R05070, EC 4.2.1.9). Catalysed by dihydroxy-acid dehydratase: ilvD.
10. (S)-3-Methyl-2-oxopentanoic acid <=> L-Isoleucine. L-Isoleucine + 2-Oxoglutarate <=> (S)-3-Methyl-2-oxopentanoic acid + L-Glutamate (R02199, EC 2.6.1.42). Catalysed by branched-chain amino acid aminotransferase: ilvE, EG342_16205.

[De novo purine biosynthesis, PRPP + glutamine => IMP (module M00048, complete in this genome)]
1. 5-Phospho-alpha-D-ribose 1-diphosphate + L-Glutamine <=> 5-Phosphoribosylamine. 5-Phosphoribosylamine + Diphosphate + L-Glutamate <=> L-Glutamine + 5-Phospho-alpha-D-ribose 1-diphosphate + H2O (R01072, EC 2.4.2.14). Catalysed by amidophosphoribosyltransferase: EG342_17535.
2. 5-Phosphoribosylamine <=> 5'-Phosphoribosylglycinamide. ATP + 5-Phosphoribosylamine + Glycine <=> ADP + Orthophosphate + 5'-Phosphoribosylglycinamide (R04144, EC 6.3.4.13). Catalysed by phosphoribosylamine---glycine ligase: purD (EG342_14605).
3. 5'-Phosphoribosylglycinamide <=> 5'-Phosphoribosyl-N-formylglycinamide. 10-Formyltetrahydrofolate + 5'-Phosphoribosylglycinamide <=> Tetrahydrofolate + 5'-Phosphoribosyl-N-formylglycinamide (R04325, EC 2.1.2.2). Catalysed by phosphoribosylglycinamide formyltransferase 1: purN (EG342_14595).
4. 5'-Phosphoribosyl-N-formylglycinamide <=> 2-(Formamido)-N1-(5'-phosphoribosyl)acetamidine. ATP + 5'-Phosphoribosyl-N-formylglycinamide + L-Glutamine + H2O <=> ADP + Orthophosphate + 2-(Formamido)-N1-(5'-phosphoribosyl)acetamidine + L-Glutamate (R04463, EC 6.3.5.3). Catalysed by phosphoribosylformylglycinamidine synthase: EG342_21285.
5. 2-(Formamido)-N1-(5'-phosphoribosyl)acetamidine <=> Aminoimidazole ribotide. ATP + 2-(Formamido)-N1-(5'-phosphoribosyl)acetamidine <=> ADP + Orthophosphate + Aminoimidazole ribotide (R04208, EC 6.3.3.1). Catalysed by phosphoribosylformylglycinamidine cyclo-ligase: EG342_14590.
6. Aminoimidazole ribotide <=> 5-Carboxyamino-1-(5-phospho-D-ribosyl)imidazole. ATP + Aminoimidazole ribotide + HCO3- <=> ADP + Orthophosphate + 5-Carboxyamino-1-(5-phospho-D-ribosyl)imidazole (R07404, EC 6.3.4.18). Catalysed by 5-(carboxyamino)imidazole ribonucleotide synthase: EG342_23610.
7. 5-Carboxyamino-1-(5-phospho-D-ribosyl)imidazole <=> 1-(5-Phospho-D-ribosyl)-5-amino-4-imidazolecarboxylate (R07405, EC 5.4.99.18). Catalysed by 5-(carboxyamino)imidazole ribonucleotide mutase: purE (EG342_23570).
8. 1-(5-Phospho-D-ribosyl)-5-amino-4-imidazolecarboxylate <=> 1-(5'-Phosphoribosyl)-5-amino-4-(N-succinocarboxamide)-imidazole. ATP + 1-(5-Phospho-D-ribosyl)-5-amino-4-imidazolecarboxylate + L-Aspartate <=> ADP + Orthophosphate + 1-(5'-Phosphoribosyl)-5-amino-4-(N-succinocarboxamide)-imidazole (R04591, EC 6.3.2.6). Catalysed by phosphoribosylaminoimidazole-succinocarboxamide synthase: EG342_17530.
9. 1-(5'-Phosphoribosyl)-5-amino-4-(N-succinocarboxamide)-imidazole <=> 1-(5'-Phosphoribosyl)-5-amino-4-imidazolecarboxamide. 1-(5'-Phosphoribosyl)-5-amino-4-(N-succinocarboxamide)-imidazole <=> Fumarate + 1-(5'-Phosphoribosyl)-5-amino-4-imidazolecarboxamide (R04559, EC 4.3.2.2). Catalysed by adenylosuccinate lyase: EG342_21300.
10. 1-(5'-Phosphoribosyl)-5-amino-4-imidazolecarboxamide <=> 1-(5'-Phosphoribosyl)-5-formamido-4-imidazolecarboxamide. 10-Formyltetrahydrofolate + 1-(5'-Phosphoribosyl)-5-amino-4-imidazolecarboxamide <=> Tetrahydrofolate + 1-(5'-Phosphoribosyl)-5-formamido-4-imidazolecarboxamide (R04560, EC 2.1.2.3). Catalysed by phosphoribosylaminoimidazolecarboxamide formyltransferase / IMP cyclohydrolase: purH (EG342_14600).
11. 1-(5'-Phosphoribosyl)-5-formamido-4-imidazolecarboxamide <=> IMP. IMP + H2O <=> 1-(5'-Phosphoribosyl)-5-formamido-4-imidazolecarboxamide (R01127, EC 3.5.4.10). Catalysed by phosphoribosylaminoimidazolecarboxamide formyltransferase / IMP cyclohydrolase: purH.

[Glycolysis (Embden-Meyerhof pathway), glucose => pyruvate (module M00001, complete in this genome)]
1. alpha-D-Glucose <=> alpha-D-Glucose 6-phosphate. ATP + alpha-D-Glucose <=> ADP + alpha-D-Glucose 6-phosphate (R01786, EC 2.7.1.2). Catalysed by glucokinase: EG342_13230; glucokinase: EG342_04855, EG342_06620.
2. alpha-D-Glucose 6-phosphate <=> D-Fructose 6-phosphate. Reaction R13199 (EG342_04050), as in step 9 of module M00004.
3. D-Fructose 6-phosphate <=> D-Fructose 1,6-bisphosphate. ATP + D-Fructose 6-phosphate <=> ADP + D-Fructose 1,6-bisphosphate (R00756, EC 2.7.1.11). Catalysed by 6-phosphofructokinase 1: pfkA (EG342_01525).
4. D-Fructose 1,6-bisphosphate <=> Glycerone phosphate + D-Glyceraldehyde 3-phosphate (R01068, EC 4.1.2.13). Catalysed by fructose-bisphosphate aldolase, class II: fbaA (EG342_05820), EG342_09320; fructose-bisphosphate aldolase, class I: EG342_04505.
5. Glycerone phosphate <=> D-Glyceraldehyde 3-phosphate. D-Glyceraldehyde 3-phosphate <=> Glycerone phosphate (R01015, EC 5.3.1.1). Catalysed by triosephosphate isomerase (TIM): EG342_13355.
6. D-Glyceraldehyde 3-phosphate <=> 3-Phospho-D-glyceroyl phosphate. D-Glyceraldehyde 3-phosphate + Orthophosphate + NAD+ <=> 3-Phospho-D-glyceroyl phosphate + NADH + H+ (R01061, EC 1.2.1.12, 1.2.1.59). Catalysed by glyceraldehyde 3-phosphate dehydrogenase (phosphorylating): gap (EG342_01530); glyceraldehyde-3-phosphate dehydrogenase (NAD(P)+) (phosphorylating): EG342_04495. Alternatively: D-Glyceraldehyde 3-phosphate + Orthophosphate + NADP+ <=> 3-Phospho-D-glyceroyl phosphate + NADPH + H+ (R01063, EC 1.2.1.59). Catalysed by glyceraldehyde-3-phosphate dehydrogenase (NAD(P)+) (phosphorylating): EG342_04495.
7. 3-Phospho-D-glyceroyl phosphate <=> 3-Phospho-D-glycerate. ATP + 3-Phospho-D-glycerate <=> ADP + 3-Phospho-D-glyceroyl phosphate (R01512, EC 2.7.2.3). Catalysed by phosphoglycerate kinase: pgk (EG342_05395).
8. 3-Phospho-D-glycerate <=> 2-Phospho-D-glycerate. 2-Phospho-D-glycerate <=> 3-Phospho-D-glycerate (R01518, EC 5.4.2.11, 5.4.2.12). Catalysed by 2,3-bisphosphoglycerate-dependent phosphoglycerate mutase: EG342_17695; 2,3-bisphosphoglycerate-independent phosphoglycerate mutase: EG342_16480.
9. 2-Phospho-D-glycerate <=> Phosphoenolpyruvate. 2-Phospho-D-glycerate <=> Phosphoenolpyruvate + H2O (R00658, EC 4.2.1.11). Catalysed by enolase 1/2/3: EG342_08075.
10. Phosphoenolpyruvate <=> Pyruvate. ATP + Pyruvate <=> ADP + Phosphoenolpyruvate (R00200, EC 2.7.1.40). Catalysed by pyruvate kinase: pyk (EG342_02545).

[Histidine biosynthesis, PRPP => histidine (module M00026, complete in this genome)]
1. 5-Phospho-alpha-D-ribose 1-diphosphate <=> 1-(5-Phospho-D-ribosyl)-ATP. 1-(5-Phospho-D-ribosyl)-ATP + Diphosphate <=> ATP + 5-Phospho-alpha-D-ribose 1-diphosphate (R01071, EC 2.4.2.17). Catalysed by ATP phosphoribosyltransferase: EG342_17245.
2. 1-(5-Phospho-D-ribosyl)-ATP <=> Phosphoribosyl-AMP. 1-(5-Phospho-D-ribosyl)-ATP + H2O <=> Phosphoribosyl-AMP + Diphosphate (R04035, EC 3.6.1.31). Catalysed by phosphoribosyl-AMP cyclohydrolase / phosphoribosyl-ATP pyrophosphohydrolase: EG342_17280.
3. Phosphoribosyl-AMP <=> 5-(5-Phospho-D-ribosylaminoformimino)-1-(5-phosphoribosyl)-imidazole-4-carboxamide. Phosphoribosyl-AMP + H2O <=> 5-(5-Phospho-D-ribosylaminoformimino)-1-(5-phosphoribosyl)-imidazole-4-carboxamide (R04037, EC 3.5.4.19). Catalysed by phosphoribosyl-AMP cyclohydrolase / phosphoribosyl-ATP pyrophosphohydrolase: EG342_17280.
4. 5-(5-Phospho-D-ribosylaminoformimino)-1-(5-phosphoribosyl)-imidazole-4-carboxamide <=> N-(5'-Phospho-D-1'-ribulosylformimino)-5-amino-1-(5''-phospho-D-ribosyl)-4-imidazolecarboxamide (R04640, EC 5.3.1.16). Catalysed by phosphoribosylformimino-5-aminoimidazole carboxamide ribotide isomerase: hisA (EG342_17270).
5. N-(5'-Phospho-D-1'-ribulosylformimino)-5-amino-1-(5''-phospho-D-ribosyl)-4-imidazolecarboxamide <=> D-erythro-1-(Imidazol-4-yl)glycerol 3-phosphate. N-(5'-Phospho-D-1'-ribulosylformimino)-5-amino-1-(5''-phospho-D-ribosyl)-4-imidazolecarboxamide + L-Glutamine <=> D-erythro-1-(Imidazol-4-yl)glycerol 3-phosphate + 1-(5'-Phosphoribosyl)-5-amino-4-imidazolecarboxamide + L-Glutamate (R04558, EC 4.3.2.10). Catalysed by imidazole glycerol-phosphate synthase subunit HisF: hisF (EG342_17275); imidazole glycerol-phosphate synthase subunit HisH: hisH (EG342_17265).
6. D-erythro-1-(Imidazol-4-yl)glycerol 3-phosphate <=> 3-(Imidazol-4-yl)-2-oxopropyl phosphate. D-erythro-1-(Imidazol-4-yl)glycerol 3-phosphate <=> 3-(Imidazol-4-yl)-2-oxopropyl phosphate + H2O (R03457, EC 4.2.1.19). Catalysed by imidazoleglycerol-phosphate dehydratase / histidinol-phosphatase: hisB (EG342_17260).
7. 3-(Imidazol-4-yl)-2-oxopropyl phosphate <=> L-Histidinol phosphate. L-Histidinol phosphate + 2-Oxoglutarate <=> 3-(Imidazol-4-yl)-2-oxopropyl phosphate + L-Glutamate (R03243, EC 2.6.1.9). Catalysed by histidinol-phosphate aminotransferase: hisC (EG342_17255).
8. L-Histidinol phosphate <=> L-Histidinol. L-Histidinol phosphate + H2O <=> L-Histidinol + Orthophosphate (R03013, EC 3.1.3.15). Catalysed by imidazoleglycerol-phosphate dehydratase / histidinol-phosphatase: hisB.
9. L-Histidinol <=> L-Histidinal. L-Histidinol + NAD+ <=> L-Histidinal + NADH + H+ (R03012, EC 1.1.1.23). Catalysed by histidinol dehydrogenase: hisD (EG342_17250).
10. L-Histidinal <=> L-Histidine. L-Histidinal + H2O + NAD+ <=> L-Histidine + NADH + H+ (R01163, EC 1.1.1.23). Catalysed by histidinol dehydrogenase: hisD.

[Gluconeogenesis, oxaloacetate => fructose-6P (module M00003, complete in this genome)]
1. Oxaloacetate <=> Phosphoenolpyruvate. ATP + Oxaloacetate <=> ADP + Phosphoenolpyruvate + CO2 (R00341, EC 4.1.1.49). Catalysed by phosphoenolpyruvate carboxykinase (ATP): pckA (EG342_07400).
2. Phosphoenolpyruvate <=> 2-Phospho-D-glycerate. Reaction R00658 (EG342_08075), as in step 9 of module M00001.
3. 2-Phospho-D-glycerate <=> 3-Phospho-D-glycerate. Reaction R01518 (EG342_17695, EG342_16480), as in step 8 of module M00001.
4. 3-Phospho-D-glycerate <=> 3-Phospho-D-glyceroyl phosphate. Reaction R01512 (pgk), as in step 7 of module M00001.
